One subsystem of blankName (saracardoso/Metabolic_Models), a genome-scale metabolic model of Homo sapiens: 230 reactions and 97 genes (part 1 of 2).

reaction | equation | compartment | EC | gene rule | PMID
MAR01581 | cholesterol + H+ + NADPH + O2 -> 7alpha-hydroxycholesterol + H2O + NADP+ | endoplasmic reticulum | 1.14.13.17 | CYP7A1 | 1591235, 2106520, 7288293 Closed in the default model.
MAR01584 | 7alpha-hydroxycholesterol + NAD+ -> 7alpha-hydroxycholest-4-en-3-one + H+ + NADH | endoplasmic reticulum | 1.1.1.181 | HSD3B7 | - Closed in the default model.
MAR01589 | 7alpha-hydroxycholest-4-en-3-one + H+ + NADPH + O2 -> 7alpha,12alpha-dihydroxycholest-4-en-3-one + H2O + NADP+ | endoplasmic reticulum | 1.14.13.95 | CYP8B1 | 1591235, 6806291 Closed in the default model.
MAR01590 | 7alpha-hydroxycholest-4-en-3-one + H+ + NADH + O2 -> 7alpha,12alpha-dihydroxycholest-4-en-3-one + H2O + NAD+ | endoplasmic reticulum | 1.14.13.95 | CYP8B1 | - Closed in the default model.
MAR01585 | 7alpha-hydroxycholesterol + NADP+ -> 7alpha-hydroxycholest-4-en-3-one + H+ + NADPH | endoplasmic reticulum | 1.1.1.181 | HSD3B7 | 12679481 Closed in the default model.
MAR01595 | 7alpha,12alpha-dihydroxycholest-4-en-3-one + H+ + NADPH -> 7alpha,12alpha-dihydroxy-5beta-cholestan-3-one + NADP+ | cytosol | 1.3.1.3, 1.3.99.6 | AKR1D1 | 7508385 Closed in the default model.
MAR01598 | 7alpha,12alpha-dihydroxy-5beta-cholestan-3-one + H+ + NADH -> 5beta-cholestan-3alpha,7alpha,12alpha-triol + NAD+ | cytosol | 1.1.1.50 | AKR1C4 | 1591235, 3459552 Closed in the default model.
MAR01604 | 5beta-cholestan-3alpha,7alpha,12alpha-triol + H+ + NADPH + O2 -> 5beta-cholestane-3alpha,7alpha,12alpha,26-tetrol + H2O + NADP+ | cytosol | 1.14.13.15 | CYP27A1 | 1591235, 271969, 4026854, 7077149 Closed in the default model.
MAR01608 | 5beta-cholestane-3alpha,7alpha,12alpha,26-tetrol + NAD+ -> 3alpha,7alpha,12alpha-trihydroxy-5beta-cholestan-26-al + H+ + NADH | cytosol | 1.14.13.15 | CYP27A1 | 1591235, 6338006 Closed in the default model.
MAR01611 | 3alpha,7alpha,12alpha-trihydroxy-5beta-cholestan-26-al + H2O + NAD+ -> 3alpha,7alpha,12alpha-trihydroxy-5beta-cholestanate + 2 H+ + NADH | cytosol | 1.14.13.15 | CYP27A1 | 1591235, 5723340, 5914340 Closed in the default model.
MAR01627 | 3alpha,7alpha,12alpha-trihydroxy-5beta-cholestanate + ATP + CoA -> 25(R)THCA-CoA + AMP + PPi | cytosol | 6.2.1.7 | SLC27A5 or SLC27A2 | 10479480, 10749848, 11980911
Aldehyde Dehydrogenase (NAD+) | 3alpha,7alpha,12alpha-trihydroxy-5beta-cholestanate + 2 H+ + NADH -> H2O + NAD+ + 3alpha,7alpha,12alpha-trihydroxy-5beta-cholestan-27-al | cytosol | 1.2.1.3 | ALDH3A1 or ALDH9A1 | 1591235 Closed in the default model.
RE2626C | H2O + NADP+ + 3alpha,7alpha,12alpha-trihydroxy-5beta-cholestan-27-al -> 3alpha,7alpha,12alpha-trihydroxy-5beta-cholestanate + 2 H+ + NADPH | cytosol | - | - | 9210654, 9660774 Closed in the default model.
MAR01803 | 3alpha,7alpha,12alpha-trihydroxy-5beta-cholestan-26-al + H+ + NADH -> 5beta-cholestane-3alpha,7alpha,12alpha,27-tetraol + NAD+ | cytosol | 1.14.13.15 | CYP27A1 | 9660774 Closed in the default model.
MAR01804 | 5beta-cholestane-3alpha,7alpha,12alpha,27-tetraol + H+ + NADPH + O2 -> 5beta-cholestane-3alpha,7alpha,12alpha,27,27-pentaol + H2O + NADP+ | cytosol | 1.14.13.- | CYP2E1 or CYP27A1 | 9210654, 9660774 Closed in the default model.
RE3252C | 5beta-cholestane-3alpha,7alpha,12alpha,27,27-pentaol -> H2O + 3alpha,7alpha,12alpha-trihydroxy-5beta-cholestan-27-al | cytosol | - | - | 9210654, 9660774 Closed in the default model.
RE3251C | 5beta-cholestane-3alpha,7alpha,12alpha,26-tetrol + H+ + NADPH + O2 -> 5beta-cholestane-3alpha,7alpha,12alpha,27,27-pentaol + H2O + NADP+ | cytosol | - | - | 9210654, 9660774 Closed in the default model.
MAR01599 | 7alpha,12alpha-dihydroxy-5beta-cholestan-3-one + H+ + NADPH -> 5beta-cholestan-3alpha,7alpha,12alpha-triol + NADP+ | cytosol | 1.1.1.50, 1.1.1.213 | AKR1C2 or AKR1C1 or AKR1C3 or AKR1C4 | 1591235, 3459552 Closed in the default model.
MAR01605 | 5beta-cholestan-3alpha,7alpha,12alpha-triol + H+ + NADPH + O2 -> 5beta-cholestane-3alpha,7alpha,12alpha,26-tetrol + H2O + NADP+ | mitochondria | 1.14.13.15 | CYP27A1 | 1708392, 2019602, 9660774 Closed in the default model.
MAR01609 | 5beta-cholestane-3alpha,7alpha,12alpha,26-tetrol + NAD+ -> 3alpha,7alpha,12alpha-trihydroxy-5beta-cholestan-26-al + H+ + NADH | mitochondria | 1.14.13.15 | CYP27A1 | - Closed in the default model.
MAR01613 | 3alpha,7alpha,12alpha-trihydroxy-5beta-cholestan-26-al + NADH + O2 -> 3alpha,7alpha,12alpha-trihydroxy-5beta-cholestanate + H2O + NAD+ | mitochondria | 1.14.13.15 | CYP27A1 | - Closed in the default model.
Aldehyde Dehydrogenase (NAD+) | 3alpha,7alpha,12alpha-trihydroxy-5beta-cholestanate + 2 H+ + NADH -> 3alpha,7alpha,12alpha-trihydroxy-5beta-cholestan-27-al + H2O + NAD+ | mitochondria | 1.2.1.3 | ALDH2 or ALDH1B1 or ALDH7A1 | 1591235 Closed in the default model.
MAR01806 | 3alpha,7alpha,12alpha-trihydroxy-5beta-cholestan-27-al + H+ + NADH -> 5beta-cholestane-3alpha,7alpha,12alpha,27-tetraol + NAD+ | mitochondria | 1.14.13.15 | CYP27A1 | 9660774 Closed in the default model.
MAR01805 | 5beta-cholestane-3alpha,7alpha,12alpha,27-tetraol + H+ + NADPH + O2 -> 5beta-cholestane-3alpha,7alpha,12alpha,27,27-pentaol + H2O + NADP+ | mitochondria | 1.14.13.- | CYP2E1 or CYP27A1 | 9210654, 9660774 Closed in the default model.
MAR01807 | 3alpha,7alpha,12alpha-trihydroxy-5beta-cholestan-27-al + H2O -> 5beta-cholestane-3alpha,7alpha,12alpha,27,27-pentaol | mitochondria | 1.14.13.15 | CYP27A1 | 9210654, 9660774 Closed in the default model.
RE2626M | 3alpha,7alpha,12alpha-trihydroxy-5beta-cholestan-27-al + H2O + NADP+ -> 3alpha,7alpha,12alpha-trihydroxy-5beta-cholestanate + 2 H+ + NADPH | mitochondria | - | CYP27A1 | 9210654, 9660774 Closed in the default model.
MAR01614 | 3alpha,7alpha,12alpha-trihydroxy-5beta-cholestan-26-al + NADPH + O2 -> 3alpha,7alpha,12alpha-trihydroxy-5beta-cholestanate + H2O + NADP+ | mitochondria | 1.14.13.15 | CYP27A1 | 1708392, 9660774 Closed in the default model.
MAR01610 | 5beta-cholestane-3alpha,7alpha,12alpha,26-tetrol + NADP+ -> 3alpha,7alpha,12alpha-trihydroxy-5beta-cholestan-26-al + H+ + NADPH | mitochondria | 1.14.13.15 | CYP27A1 | 1708392, 9660774 Closed in the default model.
RE2625M | 5beta-cholestane-3alpha,7alpha,12alpha,26-tetrol + NAD+ -> 3alpha,7alpha,12alpha-trihydroxy-5beta-cholestan-27-al + H+ + NADH | mitochondria | 1.14.13.67 | CYP27A1 | 9660774 Closed in the default model.
RE3251M | 5beta-cholestane-3alpha,7alpha,12alpha,26-tetrol + H+ + NADPH + O2 -> 5beta-cholestane-3alpha,7alpha,12alpha,27,27-pentaol + H2O + NADP+ | mitochondria | - | CYP27A1 | 9210654, 9660774 Closed in the default model.
MAR01624 | 3alpha,7alpha,12alpha-trihydroxy-5beta-cholestanate + ATP + CoA -> 25(R)THCA-CoA + AMP + PPi | endoplasmic reticulum | 6.2.1.7 | SLC27A5 or SLC27A2 | 10198260, 3183523, 8301225 Closed in the default model.
MAR01625 | 3alpha,7alpha,12alpha-trihydroxy-5beta-cholestanate + ATP + CoA -> 25(R)THCA-CoA + AMP + PPi | peroxisome | 6.2.1.7 | SLC27A5 or SLC27A2 | - Closed in the default model.
MAR01632 | 25(R)THCA-CoA -> 25(S)THCA-CoA | peroxisome | 5.1.99.4 | AMACR | 11864182, 11060344, 10709654, 11060344, 11060344
MAR01638 | 25(S)THCA-CoA + FADH2 + O2 -> 3alpha,7alpha,12alpha-trihydroxy-5beta-cholest-24-enoyl-CoA + FAD + 2 H2O | peroxisome | 1.3.3.6, 1.17.99.- | ACOX3 or ACOX1 | -
MAR01642 | 3alpha,7alpha,12alpha-trihydroxy-5beta-cholest-24-enoyl-CoA + H2O -> (24R,25R)3alpha,7alpha,12alpha,24-tetrahydroxy-5beta-cholestanoyl-CoA | peroxisome | 4.2.1.107 | ACAA1 and EHHADH and HSD17B4 | 8902629
MAR01646 | (24R,25R)3alpha,7alpha,12alpha,24-tetrahydroxy-5beta-cholestanoyl-CoA + NAD+ -> 3alpha,7alpha,12alpha-trihydroxy-5beta-24-oxocholestanoyl-CoA + H+ + NADH | peroxisome | 1.1.1.35, 1.1.1.211 | ACAA1 and EHHADH and HSD17B4 | 11330072
MAR01652 | 3alpha,7alpha,12alpha-trihydroxy-5beta-24-oxocholestanoyl-CoA + CoA -> choloyl-CoA + propanoyl-CoA | peroxisome | 2.3.1.176, 2.3.1.16 | ACAA1 or SCP2 or MYO5B | 1121274, 11356164, 6378901
MAR01663 | choloyl-CoA + H2O -> cholate + CoA + H+ | peroxisome | 3.1.2.27 | ACOT8 | 11454857, 10944470, 10817395, 11673457 Closed in the default model.
MAR01667 | choloyl-CoA + taurine -> CoA + taurocholate | peroxisome | 2.3.1.65 | BAAT | 10884298, 12239217, 12543708, 15026425, 3741411, 6884990 Closed in the default model.
Bile Acid Coenzyme A: Amino Acid N-Acyltransferase | choloyl-CoA + glycine -> CoA + glycocholate | peroxisome | 2.3.1.65 | BAAT | - Closed in the default model.
Hydroxysteroid (17-Beta) Dehydrogenase 4 | 3alpha,7alpha,12alpha-trihydroxy-5beta-cholest-24-enoyl-CoA + H+ + NADPH + O2 -> 3alpha,7alpha,12alpha-trihydroxy-5beta-24-oxocholestanoyl-CoA + H2O + NADP+ | peroxisome | 3.10.1.1 | HSD17B4 | - Closed in the default model.
MAR01639 | 25(S)THCA-CoA + O2 -> 3alpha,7alpha,12alpha-trihydroxy-5beta-cholest-24-enoyl-CoA + H2O2 | peroxisome | 1.3.3.6, 1.17.99.- | ACOX3 or ACOX1 | 11356170, 8943006 Closed in the default model.
MAR01635 | 25(R)THCA-CoA -> 25(S)THCA-CoA | mitochondria | 5.1.99.4 | AMACR | 11864182, 11060344, 10709654, 11060344, 11060344
MAR01637 | 25(S)THCA-CoA + O2 -> 3alpha,7alpha,12alpha-trihydroxy-5beta-cholest-24-enoyl-CoA + H2O2 | mitochondria | 1.3.3.6, 1.17.99.- | ACOX3 or ACOX1 | 10709654
MAR01653 | 3alpha,7alpha,12alpha-trihydroxy-5beta-24-oxocholestanoyl-CoA + CoA -> choloyl-CoA + propanoyl-CoA | mitochondria | 2.3.1.176, 2.3.1.16 | ACAA1 or SCP2 or MYO5B | 1121274, 11356164, 6378901
MAR01662 | choloyl-CoA + H2O -> cholate + CoA + H+ | mitochondria | 3.1.2.27 | ACOT8 | 11454857, 10944470, 10817395, 11673457
MAR03799 | H2O + propanoyl-CoA -> CoA + H+ + propanoate | mitochondria | 3.1.2.2 | ACOT7 or ACOT2 or BAAT or ACOT4 or ACOT1 or ACOT6 | 11013297, 11013297 Closed in the default model.
MAR01659 | ATP [cytosol] + choloyl-CoA [cytosol] + H2O [cytosol] -> ADP [cytosol] + choloyl-CoA [peroxisome] + H+ [cytosol] + Pi [cytosol] | several | - | IDH3G or PDZD4 or ABCD1 or SLC6A8 or PNCK or DUSP9 or SSR4 or SRPK3 or BCAP31 or PLXNB3 or L1CAM | 18619829 Closed in the default model.
MAR01660 | choloyl-CoA + H2O -> cholate + CoA + H+ | cytosol | 3.1.2.27 | ACOT8 | 10884298 Closed in the default model.
MAR01830 | cholate + H2O + NADP+ -> 3alpha,12alpha-dihydroxy-5beta-cholanate + H+ + NADPH + O2 | cytosol | 1.14.13.17 | CYP7A1 | 12393855, 11344576 Closed in the default model.
MAR01832 | 3alpha,12alpha-dihydroxy-5beta-cholanate + ATP + CoA <-> AMP + deoxycholoyl-CoA + PPi | cytosol | 6.2.1.7 | SLC27A5 or SLC27A2 | 6639941
MAR01835 | CoA + H+ + taurodeoxycholate <-> deoxycholoyl-CoA + taurine | cytosol | 2.3.1.65 | BAAT | 11980911, 11980911, 10884298
MAR10069 | deoxycholoyl-CoA + glycine -> CoA + glycodeoxycholate | cytosol | - | - | - Closed in the default model.
Glycodeoxycholic acid sulfotransferase | glycodeoxycholate + PAPS -> H+ + PAP + Glycodeoxycholic acid 3-sulfate | cytosol | 2.8.2.14 | SULT2A1 | 16949895, 19131563, 25210150 Closed in the default model.
MAR01843 | PAPS + taurolithocholate <-> H+ + PAP + sulfotaurolithocholate | cytosol | 2.8.2.14 | SULT2A1 | -
MAR01668 | choloyl-CoA + taurine -> CoA + taurocholate | cytosol | 2.3.1.65 | BAAT | 10884298, 12239217, 12543708, 15026425, 3741411, 6884990
Taurocholic acid sulfotransferase | PAPS + taurocholate -> H+ + PAP + Taurocholic acid 3-sulfate | cytosol | 2.8.2.14 | SULT2A1 | 16949895, 19131563, 25210150 Closed in the default model.
MAR01723 | chenodeoxycholoyl-CoA + taurine -> CoA + taurochenodeoxycholate | cytosol | 2.3.1.65 | BAAT | 12810727, 6884990 Closed in the default model.
Taurochenodeoxycholic acid 6alpha-hydroxylase | NADPH + O2 + taurochenodeoxycholate -> H2O + NADP+ + Taurohyocholic acid; N-(3alpha,6alpha,7alpha-Trihydroxy-5beta-cholan-24-oyl)taurine | cytosol | 1.14.13.97 | CYP3A4 | 10216279, 17263554 Closed in the default model.
Taurochenodeoxycholic acid sulfotransferase | PAPS + taurochenodeoxycholate -> H+ + PAP + Taurochenodeoxycholic acid 3-sulfate | cytosol | 2.8.2.14 | SULT2A1 | 16949895, 19131563, 25210150 Closed in the default model.
MAR01841 | AMP + H+ + PPi + taurolithocholate <-> ATP + lithocholate + taurine | cytosol | 6.2.1.-, 2.3.1.65 | BAAT | 11980911, 11980911
MAR01838 | 2 H+ + lithocholate + NADPH + O2 -> H2O + hyodeoxycholate + NADP+ | cytosol | 1.14.13.97 | CYP3A4 | - Closed in the default model.
UDP-Glucuronosyltransferase (UGT) cytosolic (hyodeoxycholic acid) | hyodeoxycholate + UDP-glucuronate -> H+ + UDP + Hyodeoxycholic acid-24glucuronide, HDCA-24G | cytosol | 2.4.1.17 | UGT2A3 or UGT2A1 or UGT1A3 | 10529008, 8244999, 21995321, 23756265 Closed in the default model.
UDP-Glucuronosyltransferase (UGT) cytosolic (hyodeoxycholic acid) | hyodeoxycholate + UDP-glucuronate -> H+ + UDP + Hyodeoxycholic acid-6glucuronide, HDCA-6G | cytosol | 2.4.1.17 | UGT2A3 or UGT2B4 or UGT2B7 or UGT2A1 | 10529008, 8244999, 23756265 Closed in the default model.
MAR10121 | ATP + CoA + hyodeoxycholate -> AMP + H+ + PPi + hyodeoxycholoyl-CoA | cytosol | 6.2.1.7 | - | - Closed in the default model.
MAR10122 | H2O + hyodeoxycholoyl-CoA -> CoA + hyodeoxycholate | cytosol | - | - | - Closed in the default model.
MAR10123 | taurine + hyodeoxycholoyl-CoA -> CoA + H+ + tauro-hyodeoxycholic acid | cytosol | - | - | - Closed in the default model.
MAR10124 | glycine + hyodeoxycholoyl-CoA -> CoA + H+ + glycohyodeoxycholic acid | cytosol | - | - | - Closed in the default model.
MAR01839 | H+ + lithocholate + NADPH + O2 -> 3alpha,12alpha-dihydroxy-5beta-cholanate + H2O + NADP+ | cytosol | 1.14.13.95 | CYP8B1 | 11980911 Closed in the default model.
MAR01834 | 3alpha,12alpha-dihydroxy-5beta-cholanate + glycine + H+ -> glycodeoxycholate + H2O | cytosol | 3.5.1.24 | - | - Closed in the default model.
3-dehydro-deoxycholic acid formation | 3alpha,12alpha-dihydroxy-5beta-cholanate + H+ + NADPH + O2 -> 2 H2O + NADP+ + 3-dehydro-Deoxycholate | cytosol | 1.14.13.97 | CYP3A4 | 15708356, 17263554 Closed in the default model.
UDP-Glucuronosyltransferase (UGT) cytosolic (deoxycholic acid) | 3alpha,12alpha-dihydroxy-5beta-cholanate + UDP-glucuronate -> UDP + Deoxycholic acid-24glucuronide, CDA-24G | cytosol | 2.4.1.17 | UGT2B7 or UGT2A1 | 23756265, 21995321 Closed in the default model.
UDP-Glucuronosyltransferase (UGT) cytosolic (deoxycholic acid) | 3alpha,12alpha-dihydroxy-5beta-cholanate + UDP-glucuronate -> UDP + Deoxycholic acid-3glucuronide, CDA-3G | cytosol | 2.4.1.17 | UGT2B7 or UGT2A1 | 23756265, 21995321 Closed in the default model.
Deoxycholic acid sulfotransferase | 3alpha,12alpha-dihydroxy-5beta-cholanate + PAPS -> H+ + PAP + Deoxycholic acid 3-sulfate | cytosol | 2.8.2.14 | SULT2A1 | 16949895, 19131563, 25210150 Closed in the default model.
MAR01844 | AMP + glycolithocholate + H+ + PPi <-> ATP + glycine + lithocholate | cytosol | 6.2.1.-, 2.3.1.65 | BAAT | 11980911, 11980911
MAR01670 | choloyl-CoA + glycine -> CoA + glycocholate | cytosol | 2.3.1.65 | BAAT | 10884298, 12239217, 12543708, 15026425, 3741411, 6884990
Glycocholic acid sulfotransferase | glycocholate + PAPS -> H+ + PAP + Glycocholic acid 3-sulfate | cytosol | 2.8.2.14 | SULT2A1 | 16949895, 19131563, 25210150 Closed in the default model.
MAR01722 | chenodeoxycholoyl-CoA + glycine -> CoA + glycochenodeoxycholate | cytosol | 2.3.1.65 | BAAT | 12810727, 6884990 Closed in the default model.
Glycochenodeoxycholic acid sulfotransferase | glycochenodeoxycholate + PAPS -> H+ + PAP + Glycochenodeoxycholic acid 3-sulfate | cytosol | 2.8.2.14 | SULT2A1 | 16949895, 19131563, 25210150 Closed in the default model.
Formation of Glycoursodeoxycholate | glycine + Ursodeoxycholyl Coenzyme A -> CoA + glycoursodeoxycholate | cytosol | - | BAAT | 11344576, 6631218
Transport of Bile Acid, Glycoursodeoxycholate, Active Transport | ATP [cytosol] + glycoursodeoxycholate [cytosol] + H2O [cytosol] -> ADP [cytosol] + glycoursodeoxycholate [extracellular] + H+ [cytosol] + Pi [cytosol] | several | - | ABCB11 or ABCC3 or ABCC11 | 19498215
Glycoursodeoxycholic acid sulfotransferase | glycoursodeoxycholate + PAPS -> H+ + PAP + Glycoursodeoxycholic acid 3-sulfate | cytosol | 2.8.2.14 | SULT2A1 | 16949895, 19131563, 25210150 Closed in the default model.
MAR10108 | glycine + hyocholoyl-CoA -> CoA + H+ + glycohyocholic acid | cytosol | - | - | 12810727, 6884990 Closed in the default model.
MAR10114 | glycine + dehydrocholoyl-CoA -> CoA + H+ + glycodehydrocholic acid | cytosol | - | - | 12810727, 6884990 Closed in the default model.
MAR10131 | glycine + ursodeoxycholoyl-CoA -> CoA + glycoursodeoxycholate | cytosol | - | - | - Closed in the default model.
3-dehydro-lithocholic acid formation | H+ + lithocholate + NADPH + O2 -> 2 H2O + NADP+ + 3-dehydro-Lithocholate | cytosol | 1.14.13.97 | CYP3A4 | 15708356, 17263554 Closed in the default model.
UDP-Glucuronosyltransferase (UGT) cytosolic (lithocholic acid) | lithocholate + UDP-glucuronate -> UDP + Lithocholic acid-24glucuronide, CDCA-24G | cytosol | 2.4.1.17 | UGT2A3 or UGT2B7 or UGT2A1 or UGT1A3 | 17058234, 23756265, 25210150 Closed in the default model.
UDP-Glucuronosyltransferase (UGT) cytosolic (lithocholic acid) | lithocholate + UDP-glucuronate -> UDP + Lithocholic acid-3glucuronide, CDCA-3G | cytosol | 2.4.1.17 | UGT2A3 or UGT2B7 or UGT2A1 | 17058234, 23756265, 25210150, 16749861, 10529008, 21995321 Closed in the default model.
Lithocholic acid sulfotransferase | lithocholate + PAPS -> H+ + PAP + Lithocholic acid 3-sulfate | cytosol | 2.8.2.14 | SULT2A1 | 16949895, 19131563, 25210150 Closed in the default model.
Formation of Tauroursodeoxycholate | taurine + Ursodeoxycholyl Coenzyme A -> CoA + tauroursodeoxycholate | cytosol | - | BAAT | 11344576, 6631218
Transport of Bile Acid, Tauroursodeoxycholate, Active Transport | ATP [cytosol] + H2O [cytosol] + tauroursodeoxycholate [cytosol] -> ADP [cytosol] + H+ [cytosol] + Pi [cytosol] + tauroursodeoxycholate [extracellular] | several | - | ABCB11 or ABCC3 or ABCC11 | 19498215 Closed in the default model.
Tauroursodeoxycholic acid sulfotransferase | PAPS + tauroursodeoxycholate -> H+ + PAP + Tauroursodeoxycholic acid 3-sulfate | cytosol | 2.8.2.14 | SULT2A1 | 16949895, 19131563, 25210150 Closed in the default model.
MAR10099 | taurine + omega-muricholoyl-CoA -> CoA + H+ + tauro-omega-muricholic acid | cytosol | - | - | 12810727, 6884990 Closed in the default model.
MAR10107 | taurine + hyocholoyl-CoA -> CoA + H+ + taurohyocholic acid | cytosol | - | - | 12810727, 6884990 Closed in the default model.
MAR10113 | taurine + dehydrocholoyl-CoA -> CoA + H+ + taurodehydrocholic acid | cytosol | - | - | 12810727, 6884990 Closed in the default model.
MAR10130 | taurine + ursodeoxycholoyl-CoA -> CoA + tauroursodeoxycholate | cytosol | - | - | - Closed in the default model.
3-dehydrocholic acid formation | cholate + H+ + NADPH + O2 -> 2 H2O + NADP+ + 3-Dehydrocholic acid; 3oxo-7alpha,12alpha-Dihydroxy-5beta-cholan-24-oic acid | cytosol | 1.14.13.97 | CYP3A4 | 15708356, 17263554 Closed in the default model.
UDP-Glucuronosyltransferase (UGT) cytosolic (cholic acid) | cholate + UDP-glucuronate -> UDP + Cholic acid-24glucuronide, CA-24G | cytosol | 2.4.1.17 | UGT2A1 | 10529008, 8244999, 21995321, 23756265 Closed in the default model.
Cholic acid sulfotransferase | cholate + PAPS -> H+ + PAP + Cholic acid 3-sulfate | cytosol | 2.8.2.14 | SULT2A1 | 16949895, 19131563, 25210150 Closed in the default model.
MAR01673 | 7alpha-hydroxycholest-4-en-3-one + H+ + NADPH -> 7alpha-hydroxy-5beta-cholestan-3-one + NADP+ | cytosol | 1.3.1.3, 1.3.99.6 | AKR1D1 | 7508385 Closed in the default model.
MAR01676 | 7alpha-hydroxy-5beta-cholestan-3-one + H+ + NADPH -> 5beta-cholestane-3alpha,7alpha-diol + NADP+ | cytosol | 1.1.1.213, 1.1.1.50 | AKR1C2 or AKR1C1 or AKR1C3 or AKR1C4 | 1554355, 1591235, 3459552 Closed in the default model.
MAR01681 | 5beta-cholestane-3alpha,7alpha-diol + H+ + NADPH + O2 -> 5beta-cholestane-3alpha,7alpha,26-triol + H2O + NADP+ | cytosol | 1.14.13.15 | CYP27A1 | 1708392, 2019602, 9660774 Closed in the default model.
RE1826C | 5beta-cholestane-3alpha,7alpha-diol + H+ + NADPH + O2 -> H2O + NADP+ + 5beta-cholestane-3alpha,7alpha,27-triol | cytosol | 1.1.1.1 | - | 11454857 Closed in the default model.
RE1804C | NAD+ + 5beta-cholestane-3alpha,7alpha,27-triol -> 3alpha,7alpha-dihydroxy-5beta-cholestan-26-al + H+ + NADH | cytosol | 1.5.3.11 | - | 9660774 Closed in the default model.
MAR01684 | 3alpha,7alpha-dihydroxy-5beta-cholestan-26-al + H+ + NADH -> 5beta-cholestane-3alpha,7alpha,26-triol + NAD+ | cytosol | 1.1.1.1 | ADHFE1 or ADH6 or ADH1A or ADH7 or ADH1B or ADH5 or ADH4 or ADH1C | 5487878, 6338006, 6379302 Closed in the default model.
MAR01692 | 3alpha,7alpha-dihydroxy-5beta-cholestan-26-al + H2O + NAD+ -> 3alpha,7alpha-dihydroxy-5beta-cholestanate + 2 H+ + NADH | cytosol | 1.2.1.3 | ALDH3A2 or ALDH2 or ALDH1B1 or ALDH9A1 or ALDH7A1 | 11182138, 8155713, 9538213 Closed in the default model.
MAR01697 | 3alpha,7alpha-dihydroxy-5beta-cholestanate + ATP + CoA -> 25(R)DHCA-CoA + AMP + PPi | cytosol | 6.2.1.28, 6.2.1.7 | SLC27A5 or SLC27A2 | 10479480, 10749848, 11980911
Propionyl Coenzyme A C2-Trimethyltridecanoyltransferase | 25(R)DHCA-CoA + CoA + O2 -> chenodeoxycholoyl-CoA + H2O + propanoyl-CoA | cytosol | 2.3.1.154 | - | 10706581 Closed in the default model.
MAR01718 | chenodeoxycholoyl-CoA + H2O -> chenodiol + CoA + H+ | cytosol | 3.1.2.2 | ACOT7 or ACOT2 or BAAT or ACOT4 or ACOT1 or ACOT6 | 11673457, 11454857, 10944470, 10817395 Closed in the default model.
MAR01726 | AMP + chenodeoxycholoyl-CoA + PPi <-> ATP + chenodiol + CoA | cytosol | 6.2.1.7 | SLC27A5 or SLC27A2 | 10749848, 10884298, 15026425, 438652, 6173037
MAR01729 | chenodiol + PAPS -> H+ + PAP + sulfochenodeoxycholate | cytosol | 2.8.2.14 | SULT2A1 | -
MAR01730 | H2O + sulfochenodeoxycholate -> chenodiol + H+ + sulfate | cytosol | 3.1.6.2 | STS | 1606923, 10049998 Closed in the default model.
RE1807C | 3alpha,7alpha-dihydroxy-5beta-cholestan-26-al + H2O + NADP+ -> 3alpha,7alpha-dihydroxy-5beta-cholestanate + 2 H+ + NADPH | cytosol | 5.3.3.8 | - | 9660774 Closed in the default model.
MAR01678 | 7alpha-hydroxy-5beta-cholestan-3-one + H+ + NADH -> 5beta-cholestane-3alpha,7alpha-diol + NAD+ | cytosol | 1.1.1.50 | AKR1C4 | 1554355, 1591235, 3459552 Closed in the default model.
MAR01682 | 5beta-cholestane-3alpha,7alpha-diol + H+ + NADPH + O2 -> 5beta-cholestane-3alpha,7alpha,26-triol + H2O + NADP+ | mitochondria | 1.14.13.15 | CYP27A1 | 1708392, 2019602, 9660774 Closed in the default model.
MAR01685 | 5beta-cholestane-3alpha,7alpha,26-triol + NADP+ -> 3alpha,7alpha-dihydroxy-5beta-cholestan-26-al + H+ + NADPH | mitochondria | 1.14.13.15 | CYP27A1 | 1708392, 9660774 Closed in the default model.

Subsystem: Bile acid biosynthesis